2016_01_12_model (marichards/methanococcus): Archaeal Lipids
Organism: an organism or community that the file does not name
9 reactions and 6 genes.

reaction | equation | compartment | EC | gene rule | PMID
Dimethylallyl-diphosphate:isopentenyl-diphosphate | Isopentenyldiphosphate + DMAPP ⇌ PPi + Geranyldiphosphate | cytosol | 2.5.1.1, 2.5.1.10, 2.5.1.29 | mmp0045 | -
Geranyl-diphosphate:isopentenyl-diphosphate geranyltrans-transferase | Isopentenyldiphosphate + Geranyldiphosphate ⇌ PPi + Farnesyldiphosphate | cytosol | 2.5.1.1, 2.5.1.10, 2.5.1.29 | mmp0045 | -
trans,trans-Farnesyl-diphosphate:isopentenyl-diphosphate | Isopentenyldiphosphate + Farnesyldiphosphate → PPi + Geranylgeranyl diphosphate | cytosol | 2.5.1.29 | mmp0045 | -
Geranylgeranylglyceryl phosphate synthase | Geranylgeranyl diphosphate + Glycerol-3-phosphate ⇌ PPi + sn-3-O-(Geranylgeranyl)glycerol 1-phosphate | cytosol | 2.5.1.41 | mmp0007 | -
Geranylgeranyl diphosphate:sn-3-O-(geranylgeranyl)glycerol | Geranylgeranyl diphosphate + sn-3-O-(Geranylgeranyl)glycerol 1-phosphate ⇌ PPi + 2,3-Bis-O-(geranylgeranyl)glycerol 1-phosphate | cytosol | 2.5.1.42 | mmp1677 | -
CTP:2,3-bis-O-(geranylgeranyl)-sn-glycerol-1-phosphatecytidylyltransferase | CTP + 2,3-Bis-O-(geranylgeranyl)glycerol 1-phosphate ⇌ PPi + CDP-2,3-bis-O-(geranylgeranyl)-sn-glycerol | cytosol | 2.7.7.67 | mmp1698 | -
Archaetidylserine synthase | L-Serine + CDP-2,3-bis-O-(geranylgeranyl)-sn-glycerol ⇌ CMP + Archaetidylserine[c0] | cytosol | - | mmp1171 | -
Archaetidylserine Digeranylgeranylglycerophospholipid reductase | 8 H2 + Archaetidylserine[c0] ⇌ Saturated_Archaetidylserine[c0] | cytosol | - | mmp0388 | -
CDP-Archaeol Digeranylgeranylglycerophospholipid reductase | 8 H2 + CDP-2,3-bis-O-(geranylgeranyl)-sn-glycerol ⇌ Saturated_CDP-archaeol[c0] | cytosol | - | mmp0388 | -